Glycolysis / Gluconeogenesis in Gardnerella vaginalis
Subsystem of 2702.465 (emmamglass/bacterialvaginosis_interactions), a genome-scale metabolic model of Gardnerella vaginalis. It holds 10 reactions and 11 genes.
The model file names no subsystems; reactions are grouped by the subsystem or pathway that their identifiers have in BiGG, VMH, KEGG or MetaCyc, so a group may be only a fragment of its pathway.
The model names genes by KEGG entries, such as bcho:BcFMB_06125. These are probably homologs, not this organism's own genes.

1. 2-Phospho-D-glycerate 2,3-phosphomutase (rxn35234_c), EC 5.4.2.1, 5.4.2.11, 5.4.2.12
   3-Phosphoglycerate <-> 2-Phospho-D-glycerate  (cytosol)
   Genes: bcho:BcFMB_06125 or rce:RC1_3965 or gvg:HMPREF0421_20538

2. 14-3-2-protein (rxn37953_c), EC 4.2.1.11
   2-Phospho-D-glycerate <-> Phosphoenolpyruvate + H2O  (cytosol)
   Genes: gva:HMPREF0424_0662

3. ATP:pyruvate 2-O-phosphotransferase (rxn35242_c), EC 2.7.1.40
   ADP + Phosphoenolpyruvate + H+ <-> ATP + Pyruvate  (cytosol)
   Genes: gva:HMPREF0424_0607

4. (S)-Lactate:NAD+ oxidoreductase (rxn34240_c), EC 1.1.1.27
   L-Lactate + NAD <-> NADH + Pyruvate + H+  (cytosol)
   Genes: gva:HMPREF0424_0663

5. Phosphoglucomutase (rxn33867_c), EC 5.4.2.2, 5.4.2.5
   Glucose-1-phosphate <-> D-glucose-6-phosphate  (cytosol)
   Genes: gvg:HMPREF0421_20388 or stur:STURON_00823

6. ALCOHOL-DEHYDROG-RXN (rxn38034_c), EC 1.1.1.1, 1.1.1.71
   Ethanol + NAD <-> NADH + H+ + Acetaldehyde  (cytosol)
   Genes: gvh:HMPREF9231_0240

7. 1,6-Diphosphofructose aldolase (rxn38097_c), EC 4.1.2.13
   1,6-di-O-phosphonato-beta-D-fructofuranose <-> Glycerone-phosphate + Glyceraldehyde3-phosphate  (cytosol)
   Genes: gva:HMPREF0424_0114

8. D-Glyceraldehyde-3-Phosphate Aldose-Ketose-Isomerase (rxn00747_c), EC 5.3.1.1
   Glyceraldehyde3-phosphate <-> Glycerone-phosphate  (cytosol)

9. 3-phosphoglyceraldehyde dehydrogenase (rxn38113_c), EC 1.2.1.12, 1.2.1.59
   Glyceraldehyde3-phosphate + NAD + Phosphate <-> 1,3-Bisphospho-D-glycerate + NADH + H+  (cytosol)
   Genes: gvg:HMPREF0421_21168

10. Alpha-D-Glucose 6-Phosphate Ketol-Isomerase (rxn15364_c), EC 5.3.1.9
   6-O-phosphonato-alpha-D-glucopyranose <-> 6-O-phosphonato-beta-D-fructofuranose  (cytosol)